AGORA2 Streptococcus mutans TCI 152: Vitamin A metabolism
Organism: Streptococcus mutans TCI 152
4 reactions and 5 genes.

- Nicotinamide adenine dinucleotide + All-trans-Retinol ⇌ proton + Nicotinamide adenine dinucleotide - reduced + All-trans-Retinal in the cytosol. Retinol Dehydrogenase (All-Trans) (EC 1.1.1.1, 1.1.1.105), encoded by K7K_RS0100610 or K7K_RS0108095.
- All-trans-Retinol ⇌ 11-cis-retinol in the cytosol. Retinol Isomerase (11-Cis) (EC 5.2.1.7), encoded by WP_019322519.1.
- Palmitoyl-CoA (n-C16:0CoA) + 11-cis-retinol ⇌ 11-Cis-Retinyl-Palmitate + Coenzyme A in the cytosol. Long-Chain-Alcohol O-Fatty-Acyltransferase (EC 2.3.1.75, 2.3.1.76, 2.3.1.135), encoded by K7K_RS0104575 or WP_019805098.1.
- Acyl coenzyme A + All-trans-Retinol ⇌ Retinyl Ester + Coenzyme A + proton in the cytosol. Acyl-CoA:retinol O-acyltransferase, encoded by WP_019805098.1 or K7K_RS0104575.